Pathway: O-Antigen nucleotide sugar biosynthesis - Sulfolobus acidocaldarius Ron12/I
KEGG pathway sacr00541
Organism: Sulfolobus acidocaldarius Ron12/I (Prokaryotes > Archaea > Thermoproteota > Sulfolobus)
Projected from a reference pathway through KEGG orthologs, so not all of it need apply to this organism.
Only part of this genome's gene assignments is listed here.
Class: Metabolism > Glycan biosynthesis and metabolism

## dTDP-L-Rha biosynthesis, Glc-1P => dTDP-L-Rha (module M00793, complete in this genome)
(1) D-Glucose 1-phosphate => dTDP-glucose. dTTP + D-Glucose 1-phosphate <=> Diphosphate + dTDP-glucose (R02328, EC 2.7.7.24). Catalysed by UDP-N-acetylglucosamine diphosphorylase / glucose-1-phosphate thymidylyltransferase / UDP-N-acetylgalactosamine diphosphorylase / glucosamine-1-phosphate N-acetyltransferase / galactosamine-1-phosphate N-acetyltransferase: SacRon12I_03000.
(2) dTDP-glucose => dTDP-4-oxo-6-deoxy-D-glucose. Reaction R06513.
(3) dTDP-4-oxo-6-deoxy-D-glucose <=> dTDP-4-dehydro-beta-L-rhamnose (R06514, EC 5.1.3.13). Catalysed by dTDP-4-dehydrorhamnose 3,5-epimerase: SacRon12I_08295.
(4) dTDP-4-dehydro-beta-L-rhamnose => dTDP-L-rhamnose. Reaction R02777.

## Further reactions
* N-Acetyl-alpha-D-glucosamine 1-phosphate => UDP-N-acetyl-alpha-D-glucosamine. UTP + N-Acetyl-alpha-D-glucosamine 1-phosphate <=> Diphosphate + UDP-N-acetyl-alpha-D-glucosamine (R00416, EC 2.7.7.23). Catalysed by UDP-N-acetylglucosamine diphosphorylase / glucose-1-phosphate thymidylyltransferase / UDP-N-acetylgalactosamine diphosphorylase / glucosamine-1-phosphate N-acetyltransferase / galactosamine-1-phosphate N-acetyltransferase: SacRon12I_03000.

## Modules complete in this genome
* dTDP-L-Rha biosynthesis, Glc-1P => dTDP-L-Rha (M00793)
